1496.3127.PATRIC.KEGGprot.bhi (csbl/cdifficile_diet_interactions): genome-scale metabolic model of an organism or community that the file does not name
File 1496.3127.PATRIC.KEGGprot.bhi.sbml in the GitHub repository csbl/cdifficile_diet_interactions.

The model has 1102 reactions, 1205 metabolites and 1206 genes. Metabolites by compartment: cytosol 1158, extracellular 47.
The model file names no subsystems; reactions are grouped by the subsystem or pathway that their identifiers have in BiGG, VMH, KEGG or MetaCyc, so a group may be only a fragment of its pathway.

Subsystems (reactions, genes):
- Reactions with no subsystem: 105, 183
- Purine metabolism: 72, 84
- Pyrimidine metabolism: 59, 56
- Exchange and demand reactions: 48, 0
- Porphyrin and chlorophyll metabolism: 39, 46
- Transport: 39, 0
- Glycolysis / Gluconeogenesis: 28, 65
- Cysteine and methionine metabolism: 26, 41
- Arginine and proline metabolism: 23, 44
- Fatty acid biosynthesis: 22, 14
- Glycine, serine and threonine metabolism: 20, 32
- Alanine, aspartate and glutamate metabolism: 20, 38
- Fructose and mannose metabolism: 19, 72
- Phenylalanine, tyrosine and tryptophan biosynthesis: 18, 23
- Amino sugar and nucleotide sugar metabolism: 17, 24
- Pentose phosphate pathway: 16, 33
- Starch and sucrose metabolism: 16, 35
- Methane metabolism: 15, 31
- Phenylalanine metabolism: 15, 35
- Ubiquinone and other terpenoid-quinone biosynthesis: 15, 27
- Nicotinate and nicotinamide metabolism: 15, 16
- Histidine metabolism: 15, 21
- Glycerophospholipid metabolism: 14, 20
- Pantothenate and CoA biosynthesis: 14, 13
- One carbon pool by folate: 14, 9
- Galactose metabolism: 13, 40
- Terpenoid backbone biosynthesis: 13, 14
- Valine, leucine and isoleucine biosynthesis: 13, 7
- Lysine biosynthesis: 12, 36
- Folate biosynthesis: 12, 16
- Biosynthesis of unsaturated fatty acids: 11, 5
- Riboflavin metabolism: 10, 15
- Vitamin B6 metabolism: 10, 5
- Glyoxylate and dicarboxylate metabolism: 9, 18
- Pyruvate metabolism: 9, 25
- Tryptophan metabolism: 9, 9
- Thiamine metabolism: 9, 16
- Selenocompound metabolism: 8, 27
- Drug metabolism - other enzymes: 8, 14
- Pentose and glucuronate interconversions: 8, 17
- Glutathione metabolism: 8, 9
- Propanoate metabolism: 8, 13
- Peptidoglycan biosynthesis: 8, 9
- Fatty Acid Degradation: 8, 17
- Chloroalkane and chloroalkene degradation: 8, 10
- Butanoate metabolism: 7, 16
- Toluene degradation: 7, 4
- Chlorocyclohexane and chlorobenzene degradation: 7, 4
- Glycerolipid metabolism: 7, 14
- Nitrogen metabolism: 7, 18
- Streptomycin biosynthesis: 6, 17
- Valine, leucine and isoleucine degradation: 6, 3
- Glucosinolate biosynthesis: 6, 1
- Citrate cycle (TCA cycle): 5, 5
- Ascorbate and aldarate metabolism: 5, 14
- Cyanoamino acid metabolism: 5, 6
- Tyrosine metabolism: 5, 7
- Benzoate degradation: 4, 8
- beta-Alanine metabolism: 4, 4
- Lysine degradation: 4, 4
- D-Arginine and D-ornithine metabolism: 4, 4
- Aminobenzoate degradation: 4, 7
- D-Glutamine and D-glutamate metabolism: 4, 5
- Phenylpropanoid biosynthesis: 4, 4
- Sulfur metabolism: 4, 5
- Lipopolysaccharide biosynthesis: 4, 4
- Monoterpenoid biosynthesis: 4, 1
- D-Alanine metabolism: 3, 6
- Lipoic acid metabolism: 3, 4
- Fluorobenzoate degradation: 3, 3
- Styrene degradation: 3, 5
- Limonene and pinene degradation: 3, 4
- Taurine and hypotaurine metabolism: 3, 6
- Biotin metabolism: 3, 4
- Drug metabolism - cytochrome P450: 3, 2
- fatty acid beta-oxidation II (peroxisome): 3, 6
- Sphingolipid metabolism: 2, 2
- molybdenum cofactor biosynthesis: 2, 8
- Inositol phosphate metabolism: 2, 3
- Fatty acid elongation: 2, 5
- Butirosin and neomycin biosynthesis: 2, 4
- Naphthalene degradation: 2, 5
- dTDP-3-acetamido-alpha-D-fucose biosynthesis: 2, 2
- Synthesis and degradation of ketone bodies: 2, 2
- Carbon fixation in photosynthetic organisms: 2, 8
- Phosphonate and phosphinate metabolism: 2, 2
- Carbon fixation pathways in prokaryotes: 2, 2
- Caprolactam degradation: 2, 4
- Arachidonic acid metabolism: 2, 1
- N-Glycan biosynthesis: 1, 2
- superpathway of (Kdo)2-lipid A biosynthesis: 1, 3
- S-methyl-5'-thioadenosine degradation III: 1, 5
- Xylene degradation: 1, 1
- pyruvate fermentation to acetate and lactate I: 1, 5
- superpathway of cytosolic glycolysis (plants), pyruvate dehydrogenase and TCA cycle: 1, 2
- glycerol degradation V: 1, 3
- Steroid hormone biosynthesis: 1, 1
- Metabolism of xenobiotics by cytochrome P450: 1, 2
- Retinol metabolism: 1, 2
- Biosynthesis of 12-, 14- and 16-membered macrolides: 1, 1
- cyanate degradation: 1, 2
- citrate lyase activation: 1, 1
- trehalose degradation I (low osmolarity): 1, 6
- Carotenoid biosynthesis: 1, 1
- Biosynthesis of vancomycin group antibiotics: 1, 2
- acetyl-CoA fermentation to butanoate II: 1, 1
- vancomycin resistance I: 1, 1
- Aminoacyl-tRNA biosynthesis: 1, 1
- Tropane, piperidine and pyridine alkaloid biosynthesis: 1, 2
- Biosynthesis of ansamycins: 1, 6
- Geraniol degradation: 1, 1
- Ether lipid metabolism: 1, 1
- Steroid degradation: 1, 1
- C5-Branched dibasic acid metabolism: 1, 1
- enterobacterial common antigen biosynthesis: 1, 1
- Biosynthesis of siderophore group nonribosomal peptides: 1, 1
- nylon-6 oligomer degradation: 1, 1
- ATP biosynthesis: 1, 0
- nitrate reduction I (denitrification): 1, 0
- L-methionine biosynthesis IV (archaea): 1, 0
- L-lysine biosynthesis I: 1, 0
- oleoresin monoterpene volatiles biosynthesis: 1, 0
- poly(ribitol phosphate) wall teichoic acid biosynthesis I (B. subtilis): 1, 0
- assimilatory sulfate reduction II: 1, 0
- 4-aminophenol degradation: 1, 0
- iron reduction and absorption: 1, 0
- 1,3-propanediol biosynthesis (engineered): 1, 0

Biomass reaction Biomass Reaction: 0.4 Protein biosynthesis + 0.15 RNA transcription + 0.05 DNA replication + 0.05 Lipid + 0.2 Cell Wall polymer + 0.2 Cofactor Pool + 20 H2O + 20 ATP => Biomass + 20 ADP + 20 Phosphate